Inorganic Ion Transport and Metabolism in an organism or community that the file does not name
Subsystem of 159 (SBRG/bigg_models), a genome-scale metabolic model of an organism or community that the file does not name. It holds 111 reactions and 68 genes.

- Flavin adenine dinucleotide reduced + 2 Aerobactin → 2 Fe2+ + 2 H+ + Flavin adenine dinucleotide oxidized + 2 aerobactin minus Fe3 in the cytosol. Aerobactin reductase, no gene assigned.
- H+ [periplasm] + aerobactin minus Fe3 [cytosol] → aerobactin minus Fe3 [periplasm] + H+ [cytosol]. Aerobactin secretion (to periplasm), no gene assigned.
- H+ [periplasm] + Fe2+ [cytosol] → Fe2+ [periplasm] + H+ [cytosol]. Iron (Fe+2) transport out via proton antiport (periplasm), encoded by SbBS512_E4394.
- Fe2+ [periplasm] + ATP [cytosol] + H2O [cytosol] → Phosphate [cytosol] + ADP [cytosol] + H+ [cytosol] + Fe2+ [cytosol]. Iron (II) transport via ABC system (periplasm), encoded by SbBS512_E3790.
- Fe2+ [periplasm] + H+ [periplasm] → H+ [cytosol] + Fe2+ [cytosol]. Iron (II) transport in via proton symport (periplasm), encoded by SbBS512_E2760.
- Fe2+ [periplasm] → Fe2+ [cytosol]. Iron (+2) transport in via permease (no H+), encoded by SbBS512_E3472.
- 4 H+ + O2 + 4 Fe2+ → 4 Fe3+ + 2 H2O in the periplasm. Ferroxidase (EC 1.16.3.1), encoded by SbBS512_E0116.
- Fe3+ [periplasm] + ATP [cytosol] + H2O [cytosol] → Phosphate [cytosol] + ADP [cytosol] + H+ [cytosol] + Fe3+ [cytosol]. Iron (III) transport via ABC system (periplasm to cytoplasm) (EC 3.6.3.30), no gene assigned.
- 2 Aerobactin + Reduced FMN → 2 Fe2+ + 2 H+ + 2 aerobactin minus Fe3 + FMN in the cytosol. Aerobactin reductase, no gene assigned.
- 2 Aerobactin + Reduced riboflavin → Riboflavin + 2 H+ + 2 aerobactin minus Fe3 + 2 Fe2+ in the cytosol. Aerobactin reductase, no gene assigned.
- aerobactin minus Fe3 + Fe3+ → Aerobactin in the extracellular. Aerobactin Fe-loading reaction (spontaneous), spontaneous (no gene).
- H+ [periplasm] + Calcium [cytosol] → Calcium [periplasm] + H+ [cytosol]. Calcium (Ca+2) transport out via proton antiport (periplasm), encoded by SbBS512_E1383.
- Sodium [periplasm] + Calcium [cytosol] ⇌ Sodium [cytosol] + Calcium [periplasm]. Calcium / sodium antiporter (1:1), encoded by SbBS512_E3574.
- H+ [cytosol] + 2 Chloride [periplasm] → 2 Chloride [cytosol] + H+ [periplasm]. Chloride transport out via proton antiport (2:1) (periplasm), encoded by SbBS512_E0147 or SbBS512_E1779.
- Flavin adenine dinucleotide reduced + 2 coprogen → Flavin adenine dinucleotide oxidized + 2 coprogen unloaded (no Fe(III)) + 2 H+ + 2 Fe2+ in the cytosol. Coprogen(Fe(III)) reductase, no gene assigned.
- coprogen unloaded (no Fe(III)) [cytosol] + H+ [periplasm] → H+ [cytosol] + coprogen unloaded (no Fe(III)) [periplasm]. Coprogen unloaded secretion, no gene assigned.
- H+ [periplasm] + coprogen unloaded (no Fe(III)) [periplasm] → coprogen unloaded (no Fe(III)) [extracellular] + H+ [cytosol]. Coprogen unloaded secretion (extracellular), no gene assigned.
- coprogen unloaded (no Fe(III)) + Fe3+ → coprogen in the extracellular. Coprogen Fe-loading reaction (spontaneaous), spontaneous (no gene).
- 2 coprogen + Reduced FMN → 2 H+ + 2 Fe2+ + 2 coprogen unloaded (no Fe(III)) + FMN in the cytosol. Coprogen(Fe(III)) reductase, no gene assigned.
- 2 coprogen + Reduced riboflavin → Riboflavin + 2 H+ + 2 coprogen unloaded (no Fe(III)) + 2 Fe2+ in the cytosol. Coprogen(Fe(III)) reductase, no gene assigned.
- ATP [cytosol] + Cu+ [cytosol] + H2O [cytosol] → ADP [cytosol] + H+ [cytosol] + Cu+ [periplasm] + Phosphate [cytosol]. Copper (Cu +1) ABC transporter (periplasm) (EC 3.6.3.54), encoded by SbBS512_E0419.
- 4 Cu+ + 4 H+ + O2 → 2 H2O + 4 Cu2+ in the periplasm. Cuprous Oxidase (Cu+1) (EC 1.16.3), encoded by SbBS512_E0116.
- Cu2+ [periplasm] → Cu2+ [cytosol]. Copper transport in via permease (no H+), encoded by SbBS512_E3472.
- ATP [cytosol] + Cu2+ [cytosol] + H2O [cytosol] → ADP [cytosol] + H+ [cytosol] + Cu2+ [periplasm] + Phosphate [cytosol]. Copper (Cu+2) ABC transporter (periplasm) (EC 3.6.3, 3.6.3.4), encoded by SbBS512_E3853.
- Thiosulfate + Hydrogen cyanide → Thiocyanate + Sulfite + H+ in the periplasm. Cyanide sulfurtransferase (periplasmic) (EC 2.8.1.1), encoded by SbBS512_E1544.
- ATP [cytosol] + H2O [cytosol] + ferric 2,3-dihydroxybenzoylserine [periplasm] → ferric 2,3-dihydroxybenzoylserine [cytosol] + ADP [cytosol] + H+ [cytosol] + Phosphate [cytosol]. Ferric 2,3-dihydroxybenzoylserine transport via ABC system (periplasm), encoded by SbBS512_E0494 and SbBS512_E0489 and SbBS512_E0492 and SbBS512_E0491.
- ferric 2,3-dihydroxybenzoylserine → 2,3-dihydroxybenzoylserine + Fe3+ in the cytosol. Release of Fe(III) from ferric 2,3-dihydroxybenzoylserine, no gene assigned.
- ATP [cytosol] + Fe(III)hydroxamate [periplasm] + H2O [cytosol] → ADP [cytosol] + H+ [cytosol] + Fe(III)hydroxamate [cytosol] + Phosphate [cytosol]. Ferric-dicitrate transport via ABC system (periplasm), encoded by SbBS512_E0145 and SbBS512_E0143 and SbBS512_E0144.
- 2 Fe(III)hydroxamate + Flavin adenine dinucleotide reduced → 2 H+ + 2 Fe2+ + 2 Fe(III)hydoxamate, unloaded + Flavin adenine dinucleotide oxidized in the cytosol. Fe(III)hydroxamate reductase, no gene assigned.
- Fe(III)hydoxamate, unloaded [cytosol] + H+ [periplasm] → H+ [cytosol] + Fe(III)hydoxamate, unloaded [periplasm]. Fe(III)hydroxamate unloaded secretion, no gene assigned.
- Fe(III)hydoxamate, unloaded [periplasm] + H+ [periplasm] → Fe(III)hydoxamate, unloaded [extracellular] + H+ [cytosol]. Fe(III)hydroxamate unloaded secretion (extracellular), no gene assigned.
- Fe3+ + Fe(III)hydoxamate, unloaded → Fe(III)hydroxamate in the extracellular. Fe(III) hydroxamate Fe-loading reaction (spontaneaous), spontaneous (no gene).
- 2 Fe(III)hydroxamate + Reduced FMN → 2 H+ + 2 Fe2+ + 2 Fe(III)hydoxamate, unloaded + FMN in the cytosol. Fe(III)hydroxamate reductase, no gene assigned.
- 2 Fe(III)hydroxamate + Reduced riboflavin → Riboflavin + 2 H+ + 2 Fe(III)hydoxamate, unloaded + 2 Fe2+ in the cytosol. Fe(III)hydroxamate reductase, no gene assigned.
- Ferrichrome [periplasm] + H2O [cytosol] + ATP [cytosol] → ADP [cytosol] + H+ [cytosol] + Phosphate [cytosol] + Ferrichrome [cytosol]. Ferrichrome transport via ABC system (periplasm) (EC 3.6.3.34), encoded by SbBS512_E0145 and SbBS512_E0143 and SbBS512_E0144.
- 2 Ferrichrome + Flavin adenine dinucleotide reduced → Flavin adenine dinucleotide oxidized + 2 Ferrichrome minus Fe(III) + 2 H+ + 2 Fe2+ in the cytosol. Ferrichrome reductase, no gene assigned.
- Ferrichrome minus Fe(III) [cytosol] + H+ [periplasm] → Ferrichrome minus Fe(III) [periplasm] + H+ [cytosol]. Ferrichrome (minus Fe) secretion (to periplasm), no gene assigned.
- Ferrichrome minus Fe(III) [periplasm] + H+ [periplasm] → Ferrichrome minus Fe(III) [extracellular] + H+ [cytosol]. Ferrichrome (minus Fe) secretion (to extracellular), no gene assigned.
- Fe3+ + Ferrichrome minus Fe(III) → Ferrichrome in the extracellular. Ferrichrome Fe(III)-loading reaction (spontaneous), spontaneous (no gene).
- Reduced FMN + 2 Ferrichrome → 2 Ferrichrome minus Fe(III) + 2 H+ + 2 Fe2+ + FMN in the cytosol. Ferrichrome reductase, no gene assigned.
- Reduced riboflavin + 2 Ferrichrome → Riboflavin + 2 H+ + 2 Ferrichrome minus Fe(III) + 2 Fe2+ in the cytosol. Ferrichrome reductase, no gene assigned.
- ATP [cytosol] + Fe-enterobactin [periplasm] + H2O [cytosol] → ADP [cytosol] + H+ [cytosol] + Fe-enterobactin [cytosol] + Phosphate [cytosol]. Fe-enterobactin transport via ABC system (periplasm) (EC 3.6.3.34), encoded by SbBS512_E0494 and SbBS512_E0489 and SbBS512_E0492 and SbBS512_E0491.
- 3 H2O + Fe-enterobactin → 3 2,3-dihydroxybenzoylserine + 3 H+ + Fe3+ in the cytosol. Enterochelin Esterase (Fe containing), encoded by SbBS512_E0486.
- Flavin adenine dinucleotide reduced + 2 Fe-enterobactin → Flavin adenine dinucleotide oxidized + 2 Enterochelin + 2 H+ + 2 Fe2+ in the cytosol. Fe-enterobactin reduction (Fe(III)-unloading), no gene assigned.
- Enterochelin + 3 H2O → 3 2,3-dihydroxybenzoylserine + 3 H+ in the cytosol. Enterochelin Esterase (EC 3.1.1), encoded by SbBS512_E0486.
- H2O + Enterochelin → 2-3-dihydroxybenzoylserine trimer in the cytosol. Enterobactin hydrolase, encoded by SbBS512_E0486.
- Reduced FMN + 2 Fe-enterobactin → 2 Enterochelin + 2 H+ + 2 Fe2+ + FMN in the cytosol. Fe-enterobactin reduction (Fe(III)-unloading), no gene assigned.
- 2 Fe-enterobactin + Reduced riboflavin → 2 Fe2+ + Riboflavin + 2 Enterochelin + 2 H+ in the cytosol. Fe-enterobactin reduction (Fe(III)-unloading), no gene assigned.
- H+ [periplasm] + Enterochelin [periplasm] → Enterochelin [extracellular] + H+ [cytosol]. Enterochelin transport (secretion periplasm), encoded by SbBS512_E3468.
- Enterochelin + Fe3+ → Fe-enterobactin in the extracellular. Enterobactin Fe(III) binding (spontaneous), spontaneous (no gene).
- ATP [cytosol] + H2O [cytosol] + ferroxamine [periplasm] → ferroxamine [cytosol] + ADP [cytosol] + H+ [cytosol] + Phosphate [cytosol]. Ferroxamine transport via ABC system (periplasm), encoded by SbBS512_E0145 and SbBS512_E0143 and SbBS512_E0144.
- 2 ferroxamine + Flavin adenine dinucleotide reduced → 2 H+ + 2 Fe2+ + Flavin adenine dinucleotide oxidized + 2 ferroxamine minus Fe(3) in the cytosol. Ferroxamine reductase, encoded by SbBS512_E4909.
- H+ [periplasm] + ferroxamine minus Fe(3) [cytosol] → H+ [cytosol] + ferroxamine minus Fe(3) [periplasm]. Ferroxamine (minus Fe3) secretion (to periplasm), no gene assigned.
- ferroxamine minus Fe(3) [periplasm] + H+ [periplasm] → ferroxamine minus Fe(3) [extracellular] + H+ [cytosol]. Ferroxamine (minus Fe3) secretion (to extracellular), no gene assigned.
- Fe3+ + ferroxamine minus Fe(3) → ferroxamine in the extracellular. Ferroxamine Fe3-loading reaction (spontaneous), spontaneous (no gene).
- 2 ferroxamine + Reduced FMN → 2 H+ + FMN + 2 ferroxamine minus Fe(3) + 2 Fe2+ in the cytosol. Ferroxamine reductase, encoded by SbBS512_E4909.
- 2 ferroxamine + Reduced riboflavin → Riboflavin + 2 H+ + 2 Fe2+ + 2 ferroxamine minus Fe(3) in the cytosol. Ferroxamine reductase, encoded by SbBS512_E4909.
- Hydrogen sulfide + 2 O2 → 2 H+ + Sulfate in the cytosol. Hydrogen sulfide oxidation, no gene assigned.
- ATP [cytosol] + H2O [cytosol] + Hg2+ [cytosol] → ADP [cytosol] + Hg2+ [periplasm] + H+ [cytosol] + Phosphate [cytosol]. Mercury (Hg+2) ABC transporter (periplasm), encoded by SbBS512_E3853.
- Hg2+ [cytosol] + H+ [periplasm] → Hg2+ [periplasm] + H+ [cytosol]. Mercury (Hg+2) transport out via proton antiport (periplasm), encoded by SbBS512_E4394.
- magnesium [periplasm] + 2 H+ [cytosol] ⇌ magnesium [cytosol] + 2 H+ [periplasm]. Magnesium (Mg+2) transport in/out via proton antiport (periplasm), no gene assigned.
- magnesium [periplasm] → magnesium [cytosol]. Magnesium (+2) transport in via diffusion, encoded by SbBS512_E4281.
- magnesium [periplasm] + H2O [cytosol] + ATP [cytosol] → ADP [cytosol] + magnesium [cytosol] + H+ [cytosol] + Phosphate [cytosol]. Magnesium (Mg+2) ABC transporter (ubtake, periplasm) (EC 3.6.3.2), encoded by SbBS512_E4841.
- ATP [cytosol] + Molybdate [periplasm] + H2O [cytosol] → ADP [cytosol] + H+ [cytosol] + Phosphate [cytosol] + Molybdate [cytosol]. Molybdate transport via ABC system (periplasm) (EC 3.6.3.29), encoded by (SbBS512_E0684 and SbBS512_E0685 and SbBS512_E0686) or (SbBS512_E2794 and SbBS512_E2796 and SbBS512_E2795 and SbBS512_E4397) or (SbBS512_E2794 and SbBS512_E2797 and SbBS512_E2796 and SbBS512_E2795).
- Nitrous oxide [periplasm] ⇌ Nitrous oxide [cytosol]. Nitrious oxide transport (diffusion), spontaneous (no gene).
- 2 Sodium [cytosol] + 3 H+ [periplasm] → 3 H+ [cytosol] + 2 Sodium [periplasm]. Sodium proton antiporter (H:NA is 1.5) (periplasm), encoded by SbBS512_E1344.
- Sodium [cytosol] + 2 H+ [periplasm] → 2 H+ [cytosol] + Sodium [periplasm]. Sodium proton antiporter (H:NA is 2) (periplasm), encoded by SbBS512_E0019.
- Sodium [cytosol] + H+ [periplasm] → Sodium [periplasm] + H+ [cytosol]. Sodium transport out via proton antiport (cytoplasm to periplasm), encoded by SbBS512_E1383.
- Ammonium [periplasm] ⇌ Ammonium [cytosol]. Ammonia reversible transport (periplasm), encoded by SbBS512_E0378 (can also be spontaneous).
- Nitric oxide [periplasm] ⇌ Nitric oxide [cytosol]. NO transport (diffusion), spontaneous (no gene).
- O2 [periplasm] ⇌ O2 [cytosol]. O2 transport via diffusion (periplasm), spontaneous (no gene).
- Phosphate [periplasm] + H+ [periplasm] ⇌ H+ [cytosol] + Phosphate [cytosol]. Phosphate reversible transport via symport (periplasm), encoded by SbBS512_E3829 or SbBS512_E3829.
- ATP [cytosol] + Phosphate [periplasm] + H2O [cytosol] → ADP [cytosol] + H+ [cytosol] + 2 Phosphate [cytosol]. Phosphate transport via ABC system (uptake, periplasm) (EC 3.6.3.27), encoded by SbBS512_E4202 and SbBS512_E4203 and SbBS512_E4201 and SbBS512_E4200.
- Selenate [periplasm] + 2 H+ [periplasm] → Selenate [cytosol] + 2 H+ [cytosol]. Selenate transport via proton symport (periplasm), encoded by SbBS512_E2794 and SbBS512_E2797 and SbBS512_E2796 and SbBS512_E2795.
- Menaquinol 8 + Selenate → Menaquinone 8 + selenite + H2O in the cytosol. Selenate reductase, encoded by SbBS512_E1773 and SbBS512_E1773 and SbBS512_E1775 and SbBS512_E1776.
- selenite + 2 H+ + 4 Reduced glutathione → Selenodiglutathione + 3 H2O + Oxidized glutathione in the cytosol. Selenate glutathione reductase, no gene assigned.
- Selenodiglutathione + H+ + Nicotinamide adenine dinucleotide phosphate - reduced → Reduced glutathione + Nicotinamide adenine dinucleotide phosphate + Glutathiolselenolate in the cytosol. Selenate glutathione reductase II, no gene assigned.
- Glutathiolselenolate + Nicotinamide adenine dinucleotide phosphate - reduced → Selenide + Reduced glutathione + Nicotinamide adenine dinucleotide phosphate in the cytosol. Selenate glutathione reductase III, no gene assigned.
- arsenate + 2 Reduced glutathione → arsenite + H2O + Oxidized glutathione in the cytosol. Arsenate reductase (EC 1.20.4.1), encoded by SbBS512_E3818 and SbBS512_E2262.
- selenite [periplasm] + H+ [periplasm] → H+ [cytosol] + selenite [cytosol]. Selenite transport via proton symport (periplasm), encoded by SbBS512_E2794 and SbBS512_E2797 and SbBS512_E2796 and SbBS512_E2795.
- sulfur dioxide [periplasm] ⇌ sulfur dioxide [cytosol]. SO2 transport via diffusion (periplasm), spontaneous (no gene).
- H+ [periplasm] + Sulfate [periplasm] → Sulfate [cytosol] + H+ [cytosol]. Sulfate transport in via proton symport (periplasm to cytoplasm), encoded by SbBS512_E1370.
- ATP [cytosol] + Sulfate [periplasm] + H2O [cytosol] → ADP [cytosol] + H+ [cytosol] + Sulfate [cytosol] + Phosphate [cytosol]. Sulfate transport via ABC system (periplasm) (EC 3.6.3.25), encoded by (SbBS512_E2794 and SbBS512_E2797 and SbBS512_E2796 and SbBS512_E2795) or (SbBS512_E0684 and SbBS512_E0685 and SbBS512_E0686) or (SbBS512_E2794 and SbBS512_E2796 and SbBS512_E2795 and SbBS512_E4397).
- Thiosulfate [periplasm] + H2O [cytosol] + ATP [cytosol] → ADP [cytosol] + H+ [cytosol] + Phosphate [cytosol] + Thiosulfate [cytosol]. Thiosulfate transport via ABC system (periplasm) (EC 3.6.3.25), encoded by (SbBS512_E2794 and SbBS512_E2797 and SbBS512_E2796 and SbBS512_E2795) or (SbBS512_E2794 and SbBS512_E2796 and SbBS512_E2795 and SbBS512_E4397).
- ATP [cytosol] + tungstate [periplasm] + H2O [cytosol] → ADP [cytosol] + tungstate [cytosol] + Phosphate [cytosol] + H+ [cytosol]. Tungstate transport via ABC system (periplasm) (EC 3.6.3.55), encoded by SbBS512_E0684 and SbBS512_E0685 and SbBS512_E0686.
- H+ [periplasm] + Enterochelin [periplasm] → Enterochelin [extracellular] + H+ [cytosol]. ENTERtex, encoded by SbBS512_E3468.
- ATP [cytosol] + Salmochelin-S4-Fe-III [periplasm] + H2O [cytosol] → ADP [cytosol] + H+ [cytosol] + Salmochelin-S4-Fe-III [cytosol] + Phosphate [cytosol]. Salmochelin S4 Fe III transport via ABC system periplasm, encoded by SbBS512_E0494 and SbBS512_E0489 and SbBS512_E0492 and SbBS512_E0491.
- Fe3+ + Salmochelin-S4 → Salmochelin-S4-Fe-III in the extracellular. Salmochelin S4 Fe III binding spontaneous, spontaneous (no gene).
- Fe3+ + Salmochelin-S2 → Salmochelin-S2-Fe-III in the extracellular. Salmochelin s2 Fe III sequestration, spontaneous (no gene).
- ATP [cytosol] + Salmochelin-S2-Fe-III [periplasm] + H2O [cytosol] → Salmochelin-S2-Fe-III [cytosol] + ADP [cytosol] + H+ [cytosol] + Phosphate [cytosol]. Salmochelin s2 Fe III transport via ABC system periplasm, encoded by SbBS512_E0494 and SbBS512_E0489 and SbBS512_E0492 and SbBS512_E0491.
- Cadmium [cytosol] + H2O [cytosol] + ATP [cytosol] → ADP [cytosol] + H+ [cytosol] + Cadmium [periplasm] + Phosphate [cytosol]. Cadmium (Cd+2) ABC transporter (periplasm) (EC 3.6.3.3, 3.6.3.46), encoded by SbBS512_E3853.
- Cadmium [periplasm] → Cadmium [cytosol]. Cadmium (+2) transport in via permease (no H+), encoded by SbBS512_E3472.
- H+ [periplasm] + Cadmium [cytosol] → Cadmium [periplasm] + H+ [cytosol]. Cadmium (Cd+2) transport out via proton antiport (periplasm), encoded by SbBS512_E4394 or SbBS512_E0672.
- ATP [cytosol] + Co2+ [cytosol] + H2O [cytosol] → Phosphate [cytosol] + ADP [cytosol] + H+ [cytosol] + Co2+ [periplasm]. Cobalt (Co+2) ABC transporter (periplasm), encoded by SbBS512_E3853.
- Co2+ [periplasm] → Co2+ [cytosol]. Cobalt transport in via permease (no H+), encoded by SbBS512_E3472 or SbBS512_E4281.
- Co2+ [cytosol] + H+ [periplasm] → Co2+ [periplasm] + H+ [cytosol]. Cobalt (Co+2) transport out via proton antiport (periplasm), encoded by SbBS512_E0672 or SbBS512_E4394.
- potassium [periplasm] + H+ [periplasm] → H+ [cytosol] + potassium [cytosol]. Potassium transport in via proton symport (periplasm), encoded by (SbBS512_E1527 and SbBS512_E3674 and SbBS512_E4319) or SbBS512_E1419 or SbBS512_E4173.
- potassium [cytosol] + H+ [periplasm] → potassium [periplasm] + H+ [cytosol]. Potassium transport out via proton antiport (periplasm), encoded by SbBS512_E1383 or SbBS512_E3725 or SbBS512_E0041.
- Mn2+ [cytosol] + H+ [periplasm] → H+ [cytosol] + Mn2+ [periplasm]. Manganese (Mn+2) transport out via proton antiport (periplasm), encoded by SbBS512_E4394 or SbBS512_E0672.
- Mn2+ [periplasm] → Mn2+ [cytosol]. Manganese transport in via permease (no H+), encoded by SbBS512_E3472.
- Mn2+ [periplasm] + H2O [cytosol] + ATP [cytosol] → ADP [cytosol] + H+ [cytosol] + Phosphate [cytosol] + Mn2+ [cytosol]. Manganese transport via ABC system (EC 3.6.3.35), encoded by SbBS512_E1612 and SbBS512_E1611 and SbBS512_E1610 and SbBS512_E1609.
- ATP [cytosol] + nickel [cytosol] + H2O [cytosol] → ADP [cytosol] + H+ [cytosol] + nickel [periplasm] + Phosphate [cytosol]. Nickle (Ni+2) ABC transporter (periplasm) (EC 3.6.3.24), encoded by SbBS512_E3853.
- nickel [periplasm] → nickel [cytosol]. Nickel (+2) transport in via permease (no H+), encoded by SbBS512_E4281.
- nickel [cytosol] + H+ [periplasm] → nickel [periplasm] + H+ [cytosol]. Nickle (Ni+2) transport out via proton antiport (periplasm), encoded by SbBS512_E4394 or SbBS512_E0672.
- ATP [cytosol] + nickel [periplasm] + H2O [cytosol] → nickel [cytosol] + ADP [cytosol] + H+ [cytosol] + Phosphate [cytosol]. Nickel transport via ABC system (uptake, periplasm) (EC 3.6.3.24), encoded by (SbBS512_E3845 and SbBS512_E3844 and SbBS512_E3843 and SbBS512_E3842 and SbBS512_E3841) or SbBS512_E4841.
- Nitrite [periplasm] + H+ [periplasm] ⇌ Nitrite [cytosol] + H+ [cytosol]. Nitrite transport in via proton symport, reversible (periplasm), encoded by SbBS512_E3743 or SbBS512_E1391.
- Nitrate [periplasm] + Nitrite [cytosol] → Nitrate [cytosol] + Nitrite [periplasm]. Nitrate transport in via nitrite antiport (periplasm), encoded by SbBS512_E1391 or SbBS512_E1391.
- Zinc [cytosol] + H2O [cytosol] + ATP [cytosol] → ADP [cytosol] + Zinc [periplasm] + H+ [cytosol] + Phosphate [cytosol]. Zinc (Zn+2) ABC transporter, efflux (periplasm) (EC 3.6.3.5), encoded by SbBS512_E3853.
- Zinc [periplasm] → Zinc [cytosol]. Zinc transport in via permease (no H+), encoded by SbBS512_E3472.
- Zinc [cytosol] + H+ [periplasm] → Zinc [periplasm] + H+ [cytosol]. Zinc (Zn+2) transport out via proton antiport (periplasm), encoded by SbBS512_E4394 or SbBS512_E0672.
- ATP [cytosol] + Zinc [periplasm] + H2O [cytosol] → ADP [cytosol] + Zinc [cytosol] + H+ [cytosol] + Phosphate [cytosol]. Zinc (Zn+2) transport via ABC system (periplasm) (EC 3.6.3.5), encoded by SbBS512_E0953 and SbBS512_E0955 and SbBS512_E0954.

Genes: SbBS512_E3818, SbBS512_E2262, SbBS512_E1383, SbBS512_E3574, SbBS512_E3853, SbBS512_E4394, SbBS512_E0672, SbBS512_E3472, SbBS512_E0147, SbBS512_E1779, SbBS512_E4281, SbBS512_E0116, SbBS512_E0419, SbBS512_E1544, SbBS512_E0486, SbBS512_E3790, SbBS512_E2760, SbBS512_E0494, SbBS512_E0489, SbBS512_E0492, SbBS512_E0491, SbBS512_E0145, SbBS512_E0143, SbBS512_E0144, SbBS512_E3468, SbBS512_E4909, SbBS512_E1527, SbBS512_E3674, SbBS512_E4319, SbBS512_E1419, SbBS512_E4173, SbBS512_E3725, SbBS512_E0041, SbBS512_E4841, SbBS512_E0684, SbBS512_E0685, SbBS512_E0686, SbBS512_E2794, SbBS512_E2796, SbBS512_E2795, SbBS512_E4397, SbBS512_E2797, SbBS512_E1344, SbBS512_E0019, SbBS512_E0378, SbBS512_E3845, SbBS512_E3844, SbBS512_E3843, SbBS512_E3842, SbBS512_E3841, SbBS512_E3743, SbBS512_E1391, SbBS512_E3829, SbBS512_E4202, SbBS512_E4203, SbBS512_E4201, SbBS512_E4200, SbBS512_E1773, SbBS512_E1775, SbBS512_E1776, SbBS512_E1370, SbBS512_E0953, SbBS512_E0955, SbBS512_E0954, SbBS512_E1612, SbBS512_E1611, SbBS512_E1610, SbBS512_E1609